Diaphorobacter-nitroreducens (paromita98/RECONSTRUCTION-OF-GENOME-SCALE-METABOLIC-MODEL): 1,3-dimethylbenzene degradation to 3-methylbenzoate
Organism: Diaphorobacter nitroreducens
14 reactions and 6 genes.

1. 4-hydroxybenzaldehyde:NAD+ oxidoreductase, EC 1.2.1.28
   H2O + NAD + p-Hydroxybenzaldehyde <=> 2 H+ + NADH + 4-Hydroxybenzoate  (cytosol)
   Genes: NZ_CP016278_1_1242317_1243792 or NZ_CP016278_1_2094797_2096215 or NZ_CP016278_1_470305_468872 or NZ_CP016278_1_747386_745956
   KEGG R01293; MetaNetX MNXR105209

2. Aromatic alcohol:NAD+ oxidoreductase, EC 1.1.1.90
   NAD + Phenylcarbinol <=> H+ + NADH + Benzaldehyde  (cytosol)
   KEGG R01487, R01763; MetaNetX MNXR96362

3. Benzaldehyde:NAD+ oxidoreductase, EC 1.2.1.29
   H2O + NAD + Benzaldehyde <=> 2 H+ + NADH + Benzoate  (cytosol)
   Genes: NZ_CP016278_1_1146172_1147626 or NZ_CP016278_1_1242317_1243792 or NZ_CP016278_1_2094797_2096215 or NZ_CP016278_1_470305_468872
   KEGG R01419, R01486; MetaNetX MNXR96365

4. cyclohexanol:NAD+ oxidoreductase, EC 1.1.1.90
   H+ + NADH + Cyclohexanone <=> NAD + Hexalin  (cytosol)
   KEGG R02229; MetaNetX MNXR107392

5. Phenylethylalcohol:NAD+ oxidoreductase, EC 1.1.1.1
   NAD + 2-phenylethanol <=> H+ + NADH + alpha-Tolualdehyde  (cytosol)
   KEGG R02611; MetaNetX MNXR95722

6. 4-Hydroxyphenylethanol:NAD+ oxidoreductase, EC 1.1.1.1
   NAD + Tyrosol <=> H+ + NADH + 4-Hydroxyphenylacetaldehyde  (cytosol)
   KEGG R04304; MetaNetX MNXR108795

7. p-Cumic alcohol:NAD+ oxidoreductase, EC 1.1.1.90
   NAD + p-Cumic alcohol <=> H+ + NADH + Cuminaldehyde  (cytosol)
   KEGG R05232; MetaNetX MNXR109408

8. 4-Methylbenzyl alcohol:NAD+ oxidoreductase, EC 1.1.1.90
   NAD + 4-Tolylcarbinol <=> H+ + NADH + p-Tolualdehyde  (cytosol)
   KEGG R05282; MetaNetX MNXR95030

9. p-Methylbenzaldehyde:NADP+ oxidoreductase, EC 1.2.1.7
   H2O + NADP + p-Tolualdehyde <=> 2 H+ + NADPH + Toluate  (cytosol)
   Genes: NZ_CP016278_1_1146172_1147626 or NZ_CP016278_1_1242317_1243792 or NZ_CP016278_1_225511_226860 or NZ_CP016278_1_470305_468872
   KEGG R05289; MetaNetX MNXR109459

10. Benzyl alcohol dehydrogenase, EC 1.1.1.90
   NAD + 3-methylbenzylalcohol <=> H+ + NADH + m-Tolualdehyde  (cytosol)
   KEGG R05347; MetaNetX MNXR94914

11. rxn03935, EC 1.2.1.7
   H2O + NADP + m-Tolualdehyde <=> 2 H+ + NADPH + m-toluate  (cytosol)
   Genes: NZ_CP016278_1_1146172_1147626 or NZ_CP016278_1_1242317_1243792 or NZ_CP016278_1_225511_226860 or NZ_CP016278_1_470305_468872
   KEGG R05664; MetaNetX MNXR109746

12. rxn03650, EC 1.1.1.90
   NAD + 2-Methylbenzyl alcohol <=> H+ + NADH + o-Tolualdehyde  (cytosol)
   KEGG R05348; MetaNetX MNXR109500

13. rxn03934, EC 1.2.1.7
   H2O + NADP + o-Tolualdehyde <=> 2 H+ + NADPH + o-Toluate  (cytosol)
   Genes: NZ_CP016278_1_1146172_1147626 or NZ_CP016278_1_1242317_1243792 or NZ_CP016278_1_225511_226860 or NZ_CP016278_1_470305_468872
   KEGG R05663; MetaNetX MNXR109745

14. 3-hydroxybenzaldehyde:NAD+ oxidoreductase, EC 1.2.1.28
   H2O + NAD + 3-Hydroxybenzaldehyde <=> 2 H+ + NADH + 3-Hydroxybenzoate  (cytosol)
   Genes: NZ_CP016278_1_1242317_1243792 or NZ_CP016278_1_2094797_2096215 or NZ_CP016278_1_470305_468872 or NZ_CP016278_1_747386_745956
   KEGG R07667; MetaNetX MNXR111262